Fatty acid biosynthesis in Prevotella salivae (metagenomic species pangenome msp_1787)
Subsystem of Gut microbiome atlas model msp_1787, a genome-scale metabolic model of Prevotella salivae (metagenomic species pangenome msp_1787). It holds 46 reactions.
The model file names no subsystems; reactions are grouped by the subsystem or pathway that their identifiers have in BiGG, VMH, KEGG or MetaCyc, so a group may be only a fragment of its pathway.

- ATP + Acetyl-CoA + H2CO3 ⇌ ADP + Phosphate + H+ + Malonyl-CoA in the cytosol. Acetyl-CoA:carbon-dioxide ligase (ADP-forming) (EC 6.4.1.2), no gene assigned.
- Malonyl-CoA + ACP ⇌ CoA + Malonyl-acyl-carrierprotein- in the cytosol. malonyl-ACP:[acyl-carrier-protein] transferase (EC 2.3.1.0, 2.3.1.39, 2.3.1.85, 2.3.1.86), no gene assigned.
- H+ + Octanoyl-ACP + Malonyl-acyl-carrierprotein- → CO2 + 3-oxodecanoyl-acp + ACP in the cytosol. Octanoyl-[acyl-carrier protein]:malonyl-[acyl-carrier-protein] (EC 2.3.1.41, 2.3.1.85, 2.3.1.86, 2.3.1.179, 2.3.1.180), no gene assigned.
- NADPH + H+ + 3-oxodecanoyl-acp → NADP + (R)-3-Hydroxydecanoyl-[acyl-carrier protein] in the cytosol. (3R)-3-Hydroxydecanoyl-[acyl-carrier-protein]:NADP+ oxidoreductase (EC 1.1.1.100, 2.3.1.85, 2.3.1.86), no gene assigned.
- (R)-3-Hydroxydecanoyl-[acyl-carrier protein] ⇌ H2O + (2E)-Decenoyl-[acp] in the cytosol. (3R)-3-Hydroxybutanoyl-[acyl-carrier-protein] hydro-lyase (EC 2.3.1.85, 2.3.1.86, 4.2.1.58, 4.2.1.60, 4.2.1.61), no gene assigned.
- NADH + H+ + (2E)-Decenoyl-[acp] → NAD + Decanoyl-ACP in the cytosol. Decanoyl-[acyl-carrier protein]:malonyl-CoA (EC 1.3.1.9, 2.3.1.86), no gene assigned.
- H+ + Decanoyl-ACP + Malonyl-acyl-carrierprotein- → CO2 + 3-oxododecanoyl-acp + ACP in the cytosol. Decanoyl-[acyl-carrier protein]:malonyl-[acyl-carrier-protein] (EC 2.3.1.41, 2.3.1.85, 2.3.1.86, 2.3.1.179, 2.3.1.180), no gene assigned.
- NADPH + H+ + 3-oxododecanoyl-acp → NADP + D-3-Hydroxydodecanoyl-[acp] in the cytosol. (3R)-3-Hydroxydodecanoyl-[acyl-carrier-protein]:NADP+ oxidoreductase (EC 1.1.1.100, 2.3.1.85, 2.3.1.86), no gene assigned.
- D-3-Hydroxydodecanoyl-[acp] ⇌ H2O + (2E)-Dodecenoyl-[acp] in the cytosol. (3R)-3-Hydroxybutanoyl-[acyl-carrier-protein] hydro-lyase (EC 2.3.1.85, 2.3.1.86, 4.2.1.58, 4.2.1.60, 4.2.1.61), no gene assigned.
- NADH + H+ + (2E)-Dodecenoyl-[acp] → NAD + Dodecanoyl-ACP in the cytosol. Dodecanoyl-[acyl-carrier protein]:malonyl-CoA (EC 1.3.1.9, 2.3.1.86), no gene assigned.
- H+ + Dodecanoyl-ACP + Malonyl-acyl-carrierprotein- → CO2 + 3-oxotetradecanoyl-acp + ACP in the cytosol. dodecanoyl-[acyl-carrier-protein]:malonyl-[acyl-carrier-protein] (EC 2.3.1.41, 2.3.1.85, 2.3.1.86, 2.3.1.179, 2.3.1.180), no gene assigned.
- NADPH + H+ + 3-oxotetradecanoyl-acp → NADP + HMA in the cytosol. (3R)-3-Hydroxytetradecanoyl-[acyl-carrier-protein]:NADP+ (EC 1.1.1.100, 2.3.1.85, 2.3.1.86), no gene assigned.
- HMA ⇌ H2O + (2E)-Tetradecenoyl-[acp] in the cytosol. (3R)-3-Hydroxypalmitoyl-[acyl-carrier-protein] hydro-lyase (EC 2.3.1.85, 2.3.1.86, 4.2.1.61), no gene assigned.
- NADH + H+ + (2E)-Tetradecenoyl-[acp] → NAD + Myristoyl-ACP in the cytosol. Tetradecanoyl-[acyl-carrier protein]:malonyl-CoA (EC 1.3.1.9, 2.3.1.86), no gene assigned.
- H+ + Myristoyl-ACP + Malonyl-acyl-carrierprotein- → CO2 + 3-oxohexadecanoyl-acp + ACP in the cytosol. Tetradecanoyl-[acyl-carrier protein]:malonyl-[acyl-carrier-protein] (EC 2.3.1.41, 2.3.1.85, 2.3.1.86, 2.3.1.179, 2.3.1.180), no gene assigned.
- NADPH + H+ + 3-oxohexadecanoyl-acp → NADP + R-3-hydroxypalmitoyl-acyl-carrierprotein- in the cytosol. (3R)-3-Hydroxypalmitoyl-[acyl-carrier-protein]:NADP+ oxidoreductase (EC 1.1.1.100, 2.3.1.85, 2.3.1.86), no gene assigned.
- R-3-hydroxypalmitoyl-acyl-carrierprotein- ⇌ H2O + (2E)-Hexadecenoyl-[acp] in the cytosol. (3R)-3-Hydroxypalmitoyl-[acyl-carrier-protein] hydro-lyase (EC 2.3.1.85, 2.3.1.86, 4.2.1.61), no gene assigned.
- NADH + H+ + (2E)-Hexadecenoyl-[acp] → NAD + hexadecanoyl-acp in the cytosol. Hexadecanoyl-[acyl-carrier protein]:malonyl-CoA (EC 1.3.1.9, 2.3.1.86), no gene assigned.
- NADPH + H+ + (2E)-Hexadecenoyl-[acp] → NADP + hexadecanoyl-acp in the cytosol. Hexadecanoyl-[acyl-carrier protein:malonyl-CoA (EC 1.3.1.10, 2.3.1.85), no gene assigned.
- NADPH + H+ + (2E)-Tetradecenoyl-[acp] → NADP + Myristoyl-ACP in the cytosol. Tetradecanoyl-[acyl-carrier protein]:malonyl-CoA (EC 1.3.1.10, 2.3.1.85), no gene assigned.
- H2O + Dodecanoyl-ACP → H+ + ddca + ACP in the cytosol. Dodecanoyl-[acyl-carrier-protein] hydrolase (EC 3.1.2.21, 3.1.2.14), no gene assigned.
- NADPH + H+ + (2E)-Dodecenoyl-[acp] → NADP + Dodecanoyl-ACP in the cytosol. Dodecanoyl-[acyl-carrier protein]: malonyl-CoA (EC 1.3.1.10, 2.3.1.85), no gene assigned.
- H2O + Decanoyl-ACP → H+ + Decanoate + ACP in the cytosol. fatty-acyl-ACP hydrolase (EC 3.1.2.14, 3.1.2.-), no gene assigned.
- NADPH + H+ + (2E)-Decenoyl-[acp] → NADP + Decanoyl-ACP in the cytosol. Decanoyl-[acyl-carrier protein]:malonyl-CoA (EC 1.3.1.10, 2.3.1.85), no gene assigned.
- H+ + Butyryl-ACP + Malonyl-acyl-carrierprotein- → CO2 + 3-Oxohexanoyl-[acp] + ACP in the cytosol. butyryl-[acyl-carrier protein]:malonyl-[acyl-carrier-protein] (EC 2.3.1.41, 2.3.1.85, 2.3.1.86, 2.3.1.179, 2.3.1.180), no gene assigned.
- NADPH + H+ + 3-Oxohexanoyl-[acp] → NADP + D-3-Hydroxyhexanoyl-[acp] in the cytosol. (3R)-3-Hydroxyhexanoyl-[acyl-carrier-protein]:NADP+ oxidoreductase (EC 1.1.1.100, 2.3.1.85, 2.3.1.86), no gene assigned.
- D-3-Hydroxyhexanoyl-[acp] ⇌ H2O + (2E)-Hexenoyl-[acp] in the cytosol. (3R)-3-Hydroxybutanoyl-[acyl-carrier-protein] hydro-lyase (EC 2.3.1.85, 2.3.1.86, 4.2.1.58), no gene assigned.
- NADH + H+ + (2E)-Hexenoyl-[acp] → NAD + Hexanoyl-ACP in the cytosol. Hexanoyl-[acyl-carrier protein]:malonyl-CoA (EC 1.3.1.9, 2.3.1.86), no gene assigned.
- H+ + Hexanoyl-ACP + Malonyl-acyl-carrierprotein- → CO2 + 3-oxooctanoyl-acp + ACP in the cytosol. hexanoyl-[acyl-carrier protein]:malonyl-[acyl-carrier-protein] (EC 2.3.1.41, 2.3.1.85, 2.3.1.86, 2.3.1.179, 2.3.1.180), no gene assigned.
- NADPH + H+ + 3-oxooctanoyl-acp → NADP + (R)-3-Hydroxyoctanoyl-[acyl-carrier protein] in the cytosol. (3R)-3-Hydroxyoctanoyl-[acyl-carrier-protein]:NADP+ oxidoreductase (EC 1.1.1.100, 2.3.1.85, 2.3.1.86), no gene assigned.
- (R)-3-Hydroxyoctanoyl-[acyl-carrier protein] ⇌ H2O + (2E)-Octenoyl-[acp] in the cytosol. (3R)-3-Hydroxybutanoyl-[acyl-carrier-protein] hydro-lyase (EC 2.3.1.85, 2.3.1.86, 4.2.1.58, 4.2.1.59, 4.2.1.61), no gene assigned.
- NADH + H+ + (2E)-Octenoyl-[acp] → NAD + Octanoyl-ACP in the cytosol. Octanoyl-[acyl-carrier protein]:malonyl-CoA (EC 1.3.1.9, 2.3.1.86), no gene assigned.
- H2O + Octanoyl-ACP → H+ + octanoate + ACP in the cytosol. fatty-acyl-ACP hydrolase (EC 3.1.2.14, 3.1.2.-), no gene assigned.
- NADPH + H+ + (2E)-Octenoyl-[acp] → NADP + Octanoyl-ACP in the cytosol. Octanoyl-[acyl-carrier protein]:malonyl-CoA (EC 1.3.1.10, 2.3.1.85), no gene assigned.
- NADPH + H+ + (2E)-Hexenoyl-[acp] → NADP + Hexanoyl-ACP in the cytosol. Hexanoyl-[acyl-carrier protein]:oxoacyl- and enoyl-reducing and (EC 1.3.1.10, 2.3.1.85), no gene assigned.
- H+ + Malonyl-acyl-carrierprotein- + Acetyl-ACP → CO2 + Acetoacetyl-ACP + ACP in the cytosol. Acyl-[acyl-carrier-protein]:malonyl-[acyl-carrier-protein] (EC 2.3.1.41, 2.3.1.85, 2.3.1.86, 2.3.1.179, 2.3.1.180), no gene assigned.
- NADP + (R)-3-Hydroxybutanoyl-[acyl-carrier protein] ⇌ NADPH + H+ + Acetoacetyl-ACP in the cytosol. (3R)-3-Hydroxybutanoyl-[acyl-carrier protein]:NADP+ oxidoreductase (EC 1.1.1.100, 2.3.1.85, 2.3.1.86), no gene assigned.
- ATP + CoA + H+ + Palmitate → PPi + AMP + Palmitoyl-CoA in the cytosol. Palmitate:CoA ligase (AMP-forming) (EC 6.2.1.3), no gene assigned.
- (R)-3-Hydroxybutanoyl-[acyl-carrier protein] ⇌ H2O + But-2-enoyl-[acyl-carrier protein] in the cytosol. (3R)-3-Hydroxybutanoyl-[acyl-carrier-protein] hydro-lyase (EC 4.2.1.58), no gene assigned.
- NADH + H+ + But-2-enoyl-[acyl-carrier protein] → NAD + Butyryl-ACP in the cytosol. Butyryl-[acyl-carrier protein]:malonyl-CoA (EC 1.3.1.9, 2.3.1.86), no gene assigned.
- NADPH + H+ + But-2-enoyl-[acyl-carrier protein] → NADP + Butyryl-ACP in the cytosol. Butyryl-[acyl-carrier protein]:malonyl-CoA (EC 1.3.1.10), no gene assigned.
- H2O + Octadecenoyl-ACP → H+ + Oleate + ACP in the cytosol. Oleoyl-[acyl-carrier-protein] hydrolase (EC 3.1.2.14), no gene assigned.
- NADPH + H+ + 3-Oxostearoyl-[acp] → NADP + 3-Hydroxystearoyl-[acp] in the cytosol. 3oxoacyl-acp reductase (c18:0) (EC 1.1.1.100), no gene assigned.
- H2O + (2E)-Octadecenoyl-[acp] → 3-Hydroxystearoyl-[acp] in the cytosol. 3hydroxyacyl-acp dehydratase (c18:0) (EC 4.2.1.-), no gene assigned.
- NADH + H+ + (2E)-Octadecenoyl-[acp] → NAD + Stearoyl-[acyl-carrier protein] in the cytosol. rxn07579 (EC 1.3.1.-), no gene assigned.
- H2O + Octadecanoyl-ACP → H+ + ocdca + ACP in the cytosol. fatty-acyl-ACP hydrolase (EC 3.1.2.14), no gene assigned.